# Cardiolipin Biosynthesis CL(16:1(9Z)/18:1(9Z)/14:0/18:4(6Z,9Z,12Z,15Z)) (SMP0640861)

Organism: Rattus norvegicus
Category: Metabolite Pathway / Metabolic
Propagated by homology from SMP0210014

## Description
Cardiolipin (CL) is an important component of the inner mitochondrial membrane where it constitutes about 20% of the total lipid composition. It is essential for the optimal function of numerous enzymes that are involved in mitochondrial energy metabolism (Wikipedia). Cardiolipin biosynthesis occurs mainly in the mitochondria, but there also exists an alternative synthesis route for CDP-diacylglycerol that takes place in the endoplasmic reticulum. This second route may supplement this pathway. All membrane-localized enzymes are coloured dark green in the image. First, dihydroxyacetone phosphate (or glycerone phosphate) from glycolysis is used by the cytosolic enzyme glycerol-3-phosphate dehydrogenase [NAD(+)] to synthesize sn-glycerol 3-phosphate. Second, the mitochondrial outer membrane enzyme glycerol-3-phosphate acyltransferase esterifies an acyl-group to the sn-1 position of sn-glycerol 3-phosphate to form 1-acyl-sn-glycerol 3-phosphate (lysophosphatidic acid or LPA). Third, the enzyme 1-acyl-sn-glycerol-3-phosphate acyltransferase converts LPA into phosphatidic acid (PA or 1,2-diacyl-sn-glycerol 3-phosphate) by esterifying an acyl-group to the sn-2 position of the glycerol backbone. PA is then transferred to the inner mitochondrial membrane to continue cardiolipin synthesis. Fourth, magnesium-dependent phosphatidate cytidylyltransferase catalyzes the conversion of PA into CDP-diacylglycerol. Fifth, CDP-diacylglycerol--glycerol-3-phosphate 3-phosphatidyltransferase synthesizes phosphatidylglycerophosphate (PGP). Sixth, phosphatidylglycerophosphatase and protein-tyrosine phosphatase dephosphorylates PGP to form phosphatidylglycerol (PG). Last, cardiolipin synthase catalyzes the synthesis of cardiolipin by transferring a phosphatidyl group from a second CDP-diacylglycerol to PG. It requires a divalent metal cation cofactor.

## References
PMID 15057822, PMID 22673903, PMID 15489334, PMID 15632090